# Mismatch repair - Mycobacterium canettii CIPT 140070008
KEGG pathway mcv03430
Organism: Mycobacterium canettii CIPT 140070008 (Prokaryotes > Bacteria > Actinomycetota > Mycobacterium)
Genes are placed on KEGG's reference pathway by orthology. The organism may not use every step.
Class: Genetic Information Processing > Replication and repair

[Genes]
uvrD (BN43_20426): Putative ATP-dependent DNA helicase II UvrD1 [K03657; EC 5.6.2.4]
uvrD (BN43_60198): Putative ATP-dependent DNA helicase II UvrD2 [K03657; EC 5.6.2.4]
BN43_60202: Putative ATP-dependent DNA helicase [K03657; EC 5.6.2.4]
xseA (BN43_30165): Exodeoxyribonuclease VII large subunit XseA (Exonuclease VII large subunit) [K03601; EC 3.1.11.6]
xseB (BN43_30164): Exodeoxyribonuclease VII small subunit XseB (Exonuclease VII small subunit) [K03602; EC 3.1.11.6]
ssb (BN43_10063): Putative single-strand binding protein Ssb (helix-destabilizing protein) [K03111]
BN43_40141: Single-stranded DNA-binding protein [K03111]
dnaE (BN43_30673): Putative DNA polymerase III (alpha chain) DnaE1 (DNA nucleotidyltransferase) [K02337; EC 2.7.7.7]
dnaN (BN43_10003): DNA polymerase III (Beta chain) DnaN (DNA nucleotidyltransferase) [K02338; EC 2.7.7.7]
dnaZX (BN43_90229): DNA polymerase III (subunit gamma/tau) DnaZ/X [K02343; EC 2.7.7.7]
BN43_40066: Conserved protein of unknown function [K02340; EC 2.7.7.7]
BN43_90145: DNA polymerase [K02341; EC 2.7.7.7]
BN43_31424: Conserved protein of unknown function [K02342; EC 2.7.7.7]
dnaQ (BN43_90219): Putative DNA Polymerase III (epsilon subunit) DnaQ [K02342; EC 2.7.7.7]
ligA (BN43_40728): Putative DNA ligase [NAD dependent] LigA (polydeoxyribonucleotide synthase [NAD+]) [K01972; EC 6.5.1.2]
